One subsystem of Path2Models BMID000000140516, a genome-scale metabolic model of Cellvibrio gilvus (strain ATCC 13127 / NRRL B-14078): 3 reactions and 3 genes.
The model assigns no subsystems; reactions are grouped by the KEGG pathway of their KEGG reaction, so a group may be only a fragment of its pathway. Arrows are two-way because the pipeline did not curate directions.

1. L-Valine:2-oxoglutarate aminotransferase, EC 2.6.1.42, 2.6.1.6
   3-methyl-2-oxobutanoate + L-glutamate <-> L-valine zwitterion + 2-oxoglutarate  (intracellular)
   Genes: Celgi_1567 or Celgi_2378 or Celgi_0427
   KEGG R01214

2. L-Isoleucine:2-oxoglutarate aminotransferase, EC 2.6.1.42, 2.6.1.67
   2-oxoglutarate + L-isoleucine zwitterion <-> (S)-3-methyl-2-oxovalerate + L-glutamate  (intracellular)
   Genes: Celgi_1567 or Celgi_2378
   KEGG R02199

3. L-Leucine:2-oxoglutarate aminotransferase, EC 2.6.1.42, 2.6.1.6, 2.6.1.67
   4-methyl-2-oxopentanoate + L-glutamate <-> L-leucine zwitterion + 2-oxoglutarate  (intracellular)
   Genes: Celgi_1567 or Celgi_2378
   KEGG R01090

Genes: Celgi_1567, Celgi_2378, Celgi_0427

Subsystem: Glucosinolate biosynthesis